One subsystem of AGORA2 Escherichia coli DEC11E, a genome-scale metabolic model of Escherichia coli DEC11E, version 2.01: 20 reactions and 40 genes.

1. 2-Hydroxy-3-oxoadipate glyoxylate-lyase (carboxylating)
   2-Hydroxy-3-oxoadipate + Carbon dioxide <-> 2-Oxoglutarate + glyoxylate + proton  (cytosol)
   Genes: BD12_RS11555

2. glyoxalate carboligase, EC 4.1.1.47
   2 glyoxylate + proton -> 2-Hydroxy-3-oxopropanoate + Carbon dioxide  (cytosol)
   Genes: WP_001298998.1 or BD12_RS20705
   MetaNetX MNXR2736

3. hydroxypyruvate isomerase, EC 5.3.1.22
   3-hydroxypyruvate <-> 2-Hydroxy-3-oxopropanoate  (cytosol)
   Genes: BD12_RS09310
   MetaNetX MNXR3014

4. tartronate semialdehyde reductase irreversible
   2-Hydroxy-3-oxopropanoate + proton + Nicotinamide adenine dinucleotide - reduced -> D-glycerate + Nicotinamide adenine dinucleotide  (cytosol)
   Genes: (WP_000765839.1 or BD12_RS20700 or WP_001303675.1 or BD12_RS07070) or (BD12_RS20700 or BD12_RS07070 or WP_001303675.1 or WP_000765839.1)

5. Glycerate Kinase, EC 2.7.1.165, 2.7.1.31
   ATP + D-glycerate -> D-Glycerate 2-phosphate + ADP + proton  (cytosol)
   Genes: WP_000789751.1 or BD12_RS10890 or BD12_RS15310
   KEGG R08572; MetaNetX MNXR100329

6. tartronate semialdehyde reductase, NADP, EC 1.1.1.60
   2-Hydroxy-3-oxopropanoate + proton + Nicotinamide adenine dinucleotide phosphate - reduced <-> D-glycerate + Nicotinamide adenine dinucleotide phosphate  (cytosol)
   Genes: (WP_000765839.1 or WP_001303675.1 or BD12_RS07070 or BD12_RS20700) or (WP_000765839.1 or BD12_RS07070 or WP_001303675.1 or BD12_RS20700)
   MetaNetX MNXR6034

7. Glyoxylate Oxidase
   glyoxylate + Water + Nicotinamide adenine dinucleotide -> 2 proton + Nicotinamide adenine dinucleotide - reduced + oxalate(2-)  (cytosol)
   Genes: WP_000115948.1 or WP_001435653.1 or WP_001075714.1 or WP_000153502.1
   MetaNetX MNXR100304

8. Glyoxylate synthase, reversible, EC 2.3.3.9
   Coenzyme A + proton + L-malate <-> Acetyl-CoA + glyoxylate + Water  (cytosol)
   Genes: 868190.3.3446_45.peg or 868190.3.4505_44.peg
   MetaNetX MNXR3388

9. Formate Dehydrogenase, EC 1.2.1.2
   Formate + Nicotinamide adenine dinucleotide -> Carbon dioxide + Nicotinamide adenine dinucleotide - reduced  (cytosol)
   Genes: BD12_RS20820 or (BD12_RS20830 or BD12_RS20835) or BD12_RS20825 or BD12_RS15875 or (BD12_RS03550 or BD12_RS03555) or BD12_RS03565 or BD12_RS03560 or BD12_RS03545
   Rhea 15988; KEGG R00519; MetaNetX MNXR99475

10. Glycolaldehyde dehydrogenase, EC 1.2.1.21
   glycolaldehyde + Water + Nicotinamide adenine dinucleotide <-> glycolate + 2 proton + Nicotinamide adenine dinucleotide - reduced  (cytosol)
   Genes: BD12_RS16100
   MetaNetX MNXR2565

11. Glycolate oxidase, EC 1.1.3.15
   glycolate + O2 -> glyoxylate + Hydrogen peroxide  (cytosol)
   Genes: WP_000026117.1 or (unknown gene and BD12_RS07755)
   Rhea 25314; KEGG R00475; MetaNetX MNXR100338

12. Glycolate oxidase, EC 1.1.3.15
   glycolate + Ubiquinone-8 -> glyoxylate + Ubiquinol-8  (cytosol)
   Genes: BD12_RS07765 and BD12_RS07755 and BD12_RS07760
   MetaNetX MNXR55600

13. Glycolate oxidase, EC 1.1.3.15
   glycolate + Menaquinone 8 -> glyoxylate + Menaquinol 8  (cytosol)
   Genes: BD12_RS07765 and BD12_RS07760 and BD12_RS07755
   MetaNetX MNXR69173

14. Glycolate oxidase, EC 1.1.3.15
   2-Demethylmenaquinone 8 + glycolate -> 2-Demethylmenaquinol 8 + glyoxylate  (cytosol)
   Genes: BD12_RS07760 and BD12_RS07755 and BD12_RS07765
   MetaNetX MNXR69174

15. lacaldehyde reductase (S-propane-1,2-diol forming), EC 1.1.1.77
   proton + (S)-lactaldehyde + Nicotinamide adenine dinucleotide - reduced <-> (S)-propane-1,2-diol + Nicotinamide adenine dinucleotide  (cytosol)
   Genes: (WP_000013588.1 or BD12_RS08995) or (BD12_RS08995 or WP_000013588.1)
   Rhea 15936; KEGG R02258; MetaNetX MNXR95714

16. Phosphoglycolate Phosphatase, EC 3.1.3.18
   2-phosphonatoglycolate(3-) + Water -> glycolate + hydrogenphosphate  (cytosol)
   Genes: WP_001031729.1 or BD12_RS05790
   MetaNetX MNXR4193

17. (R,R)-tartrate carboxy-lyase (D-glycerate-forming), irreversible
   proton + L-tartrate -> Carbon dioxide + D-glycerate  (cytosol)
   Genes: BD12_RS14540 and BD12_RS14540

18. L(+)-tartrate dehydratase, EC 4.2.1.32
   L-tartrate -> Water + Oxaloacetate  (cytosol)
   Genes: BD12_RS07360 or BD12_RS07365
   MetaNetX MNXR8544

19. tartrate dehydrogenase, EC 1.1.1.93
   Nicotinamide adenine dinucleotide + L-tartrate <-> proton + Nicotinamide adenine dinucleotide - reduced + Oxaloglycolate  (cytosol)
   Genes: (BD12_RS14540 and BD12_RS14540) or (BD12_RS14540 or WP_000978509.1)
   MetaNetX MNXR93883

20. meso-Tartaric acid:NAD+ oxidoreductase, EC 1.1.1.93
   Nicotinamide adenine dinucleotide + meso-Tartrate <-> proton + Nicotinamide adenine dinucleotide - reduced + Oxaloglycolate  (cytosol)
   Genes: (BD12_RS14540 and BD12_RS14540) or (WP_000978509.1 or BD12_RS14540)
   MetaNetX MNXR7120

Subsystem: Glyoxylate and dicarboxylate metabolism